Paracoccus_denitrificans (SergioBordel/ModelParacoccus): Biosynthesis of unsaturated fatty acids
Organism: Paracoccus denitrificans
10 reactions and 1 gene.
The model file names no subsystems; reactions are grouped by the subsystem or pathway that their identifiers have in BiGG, VMH, KEGG or MetaCyc, so a group may be only a fragment of its pathway.

- H2O + (7Z,10Z,13Z,16Z)-Docosatetraenoyl-CoA <=> CoA + 2 H+ + Adrenic acid in the cytosol_0. rxn11726 (EC 3.1.2.-), encoded by 6666666.653812.peg.19.
- H2O + Nervonoyl-CoA <=> CoA + 2 H+ + Nervonic acid in the cytosol_0. rxn11723 (EC 3.1.2.-), encoded by 6666666.653812.peg.19.
- H2O + (7Z,10Z,13Z,16Z,19Z)-Docosapentaenoyl-CoA <=> CoA + 2 H+ + Docosapentaenoic acid in the cytosol_0. rxn11724 (EC 3.1.2.-), encoded by 6666666.653812.peg.19.
- H2O + Icosenoyl-CoA <=> CoA + 2 H+ + Icosenoic acid in the cytosol_0. rxn11721 (EC 3.1.2.-), encoded by 6666666.653812.peg.19.
- H2O + Behenoyl-CoA <=> CoA + H+ + Docosanoate in the cytosol_0. rxn11719 (EC 3.1.2.-), encoded by 6666666.653812.peg.19.
- H2O + Docosenoyl-CoA <=> CoA + 2 H+ + Erucic acid in the cytosol_0. rxn11722 (EC 3.1.2.-), encoded by 6666666.653812.peg.19.
- H2O + (13Z,16Z)-Docosadi-13,16-enoyl-CoA <=> CoA + 2 H+ + 13,16-Docosadienoic acid in the cytosol_0. rxn11801 (EC 3.1.2.-), encoded by 6666666.653812.peg.19.
- H2O + (11Z,14Z,17Z)-Icosatrienoyl-CoA <=> CoA + 2 H+ + ETA in the cytosol_0. rxn11727 (EC 3.1.2.-), encoded by 6666666.653812.peg.19.
- H2O + Lignoceroyl-CoA <=> CoA + 2 H+ + tetracosanoate in the cytosol_0. rxn11720 (EC 3.1.2.-), encoded by 6666666.653812.peg.19.
- H2O + (11Z,14Z)-Icosadienoyl-CoA <=> CoA + 2 H+ + Icosadienoic acid in the cytosol_0. rxn11725 (EC 3.1.2.-), encoded by 6666666.653812.peg.19.